Thiamine metabolism in Selenomonadaceae bacterium UBA2829
Subsystem of 1953021.0 (lanl/friendlyNets), a genome-scale metabolic model of Selenomonadaceae bacterium UBA2829. It holds 8 reactions and 6 genes.
The model file names no subsystems; reactions are grouped by the subsystem or pathway that their identifiers have in BiGG, VMH, KEGG or MetaCyc, so a group may be only a fragment of its pathway.

- Toxopyrimidine + ATP => 4-Amino-5-phosphomethyl-2-methylpyrimidine + ADP + H+ in the cytosol. ATP:4-amino-5-hydroxymethyl-2-methylpyrimidine 5-phosphotransferase (EC 2.7.1.49), encoded by MCR5833931.1.
- ATP + H+ + 4-Amino-5-phosphomethyl-2-methylpyrimidine => ADP + 4-Amino-2-methyl-5-diphosphomethylpyrimidine in the cytosol. ATP:4-amino-2-methyl-5-phosphomethylpyrimidine phosphotransferase (EC 2.7.4.7), encoded by MCR5833931.1.
- 4-Methyl-5--2-phosphoethyl-thiazole + 4-Amino-2-methyl-5-diphosphomethylpyrimidine => Thiamine phosphate + PPi in the cytosol. 2-methyl-4-amino-5-hydroxymethylpyrimidine-diphosphate:4-methyl-5-(2-phosphoethyl)-thiazole 2-methyl-4-aminopyridine-5-methenyltransferase (EC 2.5.1.3), encoded by MCR5833490.1.
- 2-(2-Carboxy-4-methylthiazol-5-yl)ethyl phosphate + 2 H+ + 4-Amino-2-methyl-5-diphosphomethylpyrimidine => CO2 + PPi + Thiamine phosphate in the cytosol. thiamine-phosphate diphosphorylase (EC 2.5.1.3), encoded by MCR5833490.1.
- S-Adenosyl-L-methionine + AIR <=> CO + 5'-Deoxyadenosine + Formate + L-Methionine + H+ + 4-Amino-5-phosphomethyl-2-methylpyrimidine in the cytosol. thiC (gene name) (EC 4.1.99.17), encoded by MCR5834187.1.
- Thiamin + ATP => TPP + AMP + H+ in the cytosol. ATP:thiamine diphosphotransferase (EC 2.7.6.2), encoded by MCR5834533.1.
- Pyruvate + H+ + Glyceraldehyde3-phosphate => CO2 + 1-deoxy-D-xylulose5-phosphate in the cytosol. 1-Deoxy-D-xylulose-5-phosphate pyruvate-lyase (carboxylating) (EC 2.2.1.7), encoded by MCR5833857.1.
- 4-Methyl-5--2-hydroxyethyl-thiazole + ATP => ADP + H+ + 4-Methyl-5--2-phosphoethyl-thiazole in the cytosol. ATP:4-methyl-5-(2-hydroxyethyl)-thiazole 2-phosphotransferase (EC 2.7.1.50), encoded by MCR5833492.1.